One subsystem of ecoli (brunosate21-a11y/Metabolic-Modeling-Workflow.), a genome-scale metabolic model of an organism or community that the file does not name: 10 reactions and 10 genes.
The model file names no subsystems; reactions are grouped by the subsystem or pathway that their identifiers have in BiGG, VMH, KEGG or MetaCyc, so a group may be only a fragment of its pathway.

1. Phosphoribosylpyrophosphate synthetase, EC 2.7.6.1
   ATP + Alpha-D-Ribose 5-phosphate <=> AMP + H+ + 5-Phospho-alpha-D-ribose 1-diphosphate  (cytosol)
   Genes: NP_415725.1 or NP_417872.2

2. ATP phosphoribosyltransferase, EC 2.4.2.17
   ATP + 5-Phospho-alpha-D-ribose 1-diphosphate => Diphosphate + 1-(5-Phosphoribosyl)-ATP  (cytosol)
   Genes: NP_416523.1

3. Phosphoribosyl-ATP pyrophosphatase, EC 3.6.1.31
   H2O + 1-(5-Phosphoribosyl)-ATP => H+ + Diphosphate + 1-(5-Phosphoribosyl)-AMP  (cytosol)
   Genes: NP_416530.1

4. Phosphoribosyl-AMP cyclohydrolase, EC 3.5.4.19
   H2O + 1-(5-Phosphoribosyl)-AMP => 1-(5-Phosphoribosyl)-5-[(5-phosphoribosylamino)methylideneamino]imidazole-4-carboxamide  (cytosol)
   Genes: NP_416530.1

5. 1-(5-phosphoribosyl)-5-[(5-phosphoribosylamino)methylideneamino)imidazole-4-carboxamide isomerase, EC 5.3.1.16
   1-(5-Phosphoribosyl)-5-[(5-phosphoribosylamino)methylideneamino]imidazole-4-carboxamide <=> 5-[(5-phospho-1-deoxyribulos-1-ylamino)methylideneamino]-1-(5-phosphoribosyl)imidazole-4-carboxamide  (cytosol)
   Genes: NP_416528.2

6. Imidazole-glycerol-3-phosphate synthase, EC 2.4.2.-, 4.1.3.-
   L-Glutamine + 5-[(5-phospho-1-deoxyribulos-1-ylamino)methylideneamino]-1-(5-phosphoribosyl)imidazole-4-carboxamide => 5-Amino-1-(5-Phospho-D-ribosyl)imidazole-4-carboxamide + D-erythro-1-(Imidazol-4-yl)glycerol 3-phosphate + L-Glutamate + H+  (cytosol)
   Genes: NP_416529.1 or (NP_416527.1 and NP_416529.1)

7. Imidazoleglycerol-phosphate dehydratase, EC 4.2.1.19
   D-erythro-1-(Imidazol-4-yl)glycerol 3-phosphate => H2O + 3-(Imidazol-4-yl)-2-oxopropyl phosphate  (cytosol)
   Genes: NP_416526.4

8. Histidinol-phosphate transaminase, EC 2.6.1.9
   L-Glutamate + 3-(Imidazol-4-yl)-2-oxopropyl phosphate => 2-Oxoglutarate + L-Histidinol phosphate  (cytosol)
   Genes: NP_416525.1

9. Histidinol-phosphatase, EC 3.1.3.15
   H2O + L-Histidinol phosphate => L-Histidinol + Phosphate  (cytosol)
   Genes: NP_416526.4

10. Histidinol dehydrogenase, EC 1.1.1.23
   H2O + L-Histidinol + 2 NAD+ => 3 H+ + L-Histidine + 2 NADH  (cytosol)
   Genes: NP_416524.1

Subsystem: Histidine metabolism